Peptidoglycan biosynthesis in Corynebacterium lipophiloflavum DSM 44291
Subsystem of 525263.3 (emmamglass/ProbioticsAndWomensHealth), a genome-scale metabolic model of Corynebacterium lipophiloflavum DSM 44291. It holds 6 reactions and 10 genes.
The model file names no subsystems; reactions are grouped by the subsystem or pathway that their identifiers have in BiGG, VMH, KEGG or MetaCyc, so a group may be only a fragment of its pathway.
Gene identifiers with a prefix, such as net:Neut_0907, appear to be sequence matches in KEGG and can belong to other species.

reaction | equation | compartment | EC | gene rule | PMID
Udp-N-Acetylmuramoyl-L-Alanyl-D-Glutamyl-L-Lysine:Alanyl-D-Alanine Ligase (Adp-Forming) | UDP-N-acetylmuramoyl-L-alanyl-D-glutamyl-L-lysine + ATP + Ala-Ala <-> UDP-N-acetylmuramoyl-L-alanyl-D-glutamyl-L-lysyl-D-alanyl-D-alanine + ADP + Phosphate + H+ | cytosol | 6.3.2.10 | net:Neut_0907 or csan:E3227_07560 or hmo:HM1_1592 or halk:CUU95_12670 or net:Neut_0908 | -
Undecaprenyl-diphosphate phosphohydrolase | Bactoprenyl diphosphate + H2O -> Phosphate + 2 H+ + Undecaprenylphosphate | cytosol | 3.6.1.27 | csan:E3227_09295 or asr:WL1483_2242 | -
Udpmurac(Oyl-L-Ala-D-Gamma-Glu-L-Lys-D-Ala-D-Ala):Undecaprenyl-Phosphate Phospho-N-Acetylmuramoyl-Pentapeptide-Transferase | Undecaprenylphosphate + UDPMurAc(oyl-L-Ala-D-gamma-Glu-L-Lys-D-Ala-D-Ala) <-> MurAc(oyl-L-Ala-D-gamma-Glu-L-Lys-D-Ala-D-Ala)-diphospho- undecaprenol + UMP | cytosol | 2.7.8.13 | csan:E3227_07565 | -
Udp-N-Acetylmuramoyl-L-Alanyl-Gamma-D-Glutamyl-Meso-2,6-Diaminopimeloyl-D-Alanyl-D-Alanine:Undecaprenyl-Phosphate Phospho-N-Acetylmuramoyl-Pentapeptide-Transferase | UDP-N-acetylmuramoyl-L-alanyl-D-glutamyl-6-carboxy-L-lysyl-D-alanyl- D-alanine + Undecaprenylphosphate <-> Undecaprenyl-diphospho-N-acetylmuramoyl-L-alanyl-D-glutamyl-meso-2-6-diaminopimeloyl-D-alanyl-D-alanine + UMP | cytosol | 2.7.8.13 | csan:E3227_07565 | -
Udp-N-Acetyl-D-Glucosamine:Undecaprenyl-Diphospho-N-Acetylmuramoyl-L-Alanyl-Gamma-D-Glutamyl-Meso-2,6-Diaminopimeloyl-D-Alanyl-D-Alanine 4-Beta-N-Acetylglucosaminlytransferase | UDP-N-acetylglucosamine + Undecaprenyl-diphospho-N-acetylmuramoyl-L-alanyl-D-glutamyl-meso-2-6-diaminopimeloyl-D-alanyl-D-alanine <-> Undecaprenyl-diphospho-N-acetylmuramoyl--N-acetylglucosamine-L-ala-D-glu-meso-2-6-diaminopimeloyl-D-ala-D-ala + UDP | cytosol | 2.4.1.227 | csan:E3227_07580 or rrz:CS378_09840 | -
Udp-N-Acetyl-D-Glucosamine:N-Acetyl-Alpha-D-Muramyl(Oyl-L-Ala-Gamma-D-Glu-L-Lys-D-Ala-D-Ala)-Diphosphoundecaprenol 4-Beta-N-Acetylglucosaminlytransferase | UDP-N-acetylglucosamine + MurAc(oyl-L-Ala-D-gamma-Glu-L-Lys-D-Ala-D-Ala)-diphospho- undecaprenol <-> Undecaprenyl-diphospho-N-acetylmuramoyl-(N-acetylglucosamine)-L-alanyl-gamma-D-glutamyl-L-lysyl-D-alanyl-D-alanine + UDP | cytosol | 2.4.1.227 | csan:E3227_07580 or rrz:CS378_09840 | -